GCA_000020225.1 (dienerlab/2026_strain_course): TCA cycle IV (2-oxoglutarate decarboxylase)
Organism: an organism or community that the file does not name
26 reactions and 6 genes.

- NAD + L-Malate ⇌ H+ + NADH + Oxaloacetate in the cytosol. (S)-malate:NAD+ oxidoreductase (EC 1.1.1.37), encoded by CP001071_1_1437. KEGG R00342; MetaNetX MNXR101439.
- H2O + Acetyl-CoA + Oxaloacetate → H+ + CoA + Citrate in the cytosol. acetyl-CoA:oxaloacetate C-acetyltransferase (thioester-hydrolysing) (EC 2.3.3.3, 2.3.3.16, 2.3.3.1), encoded by CP001071_1_1575. KEGG R00351; MetaNetX MNXR96920.
- Citrate ⇌ Isocitrate in the cytosol. citrate hydroxymutase (EC 4.2.1.3), encoded by CP001071_1_907. KEGG R01324; MetaNetX MNXR95384.
- NADP + Isocitrate → CO2 + NADPH + 2-Oxoglutarate in the cytosol. Isocitrate:NADP+ oxidoreductase (decarboxylating) (EC 1.1.1.42), encoded by CP001071_1_1891. KEGG R00267; MetaNetX MNXR100781.
- H+ + 2-Oxoglutarate + Isochorismate → CO2 + Pyruvate + SHCHC in the cytosol. menaquinone biosynthesis protein-related (EC 2.2.1.9), no gene assigned.
- NADP + Isocitrate ⇌ H+ + NADPH + Oxalosuccinate in the cytosol. Isocitrate:NADP+ oxidoreductase (decarboxylating) (EC 1.1.1.42), encoded by CP001071_1_1891. KEGG R01899; MetaNetX MNXR105340.
- H+ + Oxalosuccinate → CO2 + 2-Oxoglutarate in the cytosol. oxalosuccinate carboxy-lyase (2-oxoglutarate-forming) (EC 1.1.1.42), encoded by CP001071_1_1891. KEGG R00268; MetaNetX MNXR105305.
- NADP + D-threo-Isocitric acid ⇌ H+ + NADPH + Oxalosuccinate in the cytosol. Isocitrate:NADP+ oxidoreductase (EC 1.1.1.42), encoded by CP001071_1_1891.
- NADP + D-erythro-Isocitric acid ⇌ H+ + NADPH + Oxalosuccinate in the cytosol. Isocitrate:NADP+ oxidoreductase (EC 1.1.1.42), encoded by CP001071_1_1891.
- Isocitrate ⇌ H2O + cis-Aconitate in the cytosol. isocitrate hydro-lyase (cis-aconitate-forming) (EC 4.2.1.3), encoded by CP001071_1_907. KEGG R01900; MetaNetX MNXR95387.
- Citrate ⇌ H2O + cis-Aconitate in the cytosol. citrate hydro-lyase (cis-aconitate-forming) (EC 4.2.1.3), encoded by CP001071_1_907. KEGG R01325; MetaNetX MNXR95386.
- D-threo-Isocitric acid ⇌ H2O + cis-Aconitate in the cytosol. isocitrate hydro-lyase (cis-aconitate-forming) (EC 4.2.1.3), encoded by CP001071_1_907.
- D-erythro-Isocitric acid ⇌ H2O + cis-Aconitate in the cytosol. isocitrate hydro-lyase (cis-aconitate-forming) (EC 4.2.1.3), encoded by CP001071_1_907.
- Citrate ⇌ D-threo-Isocitric acid in the cytosol. citrate hydroxymutase (EC 4.2.1.3), encoded by CP001071_1_907.
- NADP + D-threo-Isocitric acid → CO2 + NADPH + 2-Oxoglutarate in the cytosol. Isocitrate:NADP+ oxidoreductase (decarboxylating) (EC 1.1.1.42), encoded by CP001071_1_1891.
- Citrate ⇌ D-erythro-Isocitric acid in the cytosol. citrate hydroxymutase (EC 4.2.1.3), encoded by CP001071_1_907.
- NADP + D-erythro-Isocitric acid → CO2 + NADPH + 2-Oxoglutarate in the cytosol. Isocitrate:NADP+ oxidoreductase (decarboxylating) (EC 1.1.1.42), encoded by CP001071_1_1891.
- L-Malate ⇌ H2O + Fumarate in the cytosol. (S)-malate hydro-lyase (fumarate-forming) (EC 4.2.1.2), encoded by CP001071_1_2154. KEGG R01082; MetaNetX MNXR99705.
- Fumarate + Menaquinol 8 → Succinate + Menaquinone 8 in the cytosol. fumarate reductase (EC 1.3.5.1), encoded by CP001071_1_1083.
- Succinate + Ubiquinone-8 → Fumarate + Ubiquinol-8 in the cytosol. fumarate reductase complex (i.e. FRD, involved in anaerobic respiration, repressed in aerobic respiration) (EC 1.3.5.1), encoded by CP001071_1_1083.
- Fumarate + 2-Demethylmenaquinol 8 → Succinate + 2-Demethylmenaquinone 8 in the cytosol. fumarate reductase (EC 1.3.5.1), encoded by CP001071_1_1083.
- Succinate + Ubiquinone-6 → Fumarate + Ubiquinol-6 in the cytosol. Succinic dehydrogenase (EC 1.3.5.1), encoded by CP001071_1_1083.
- Fumarate + Menaquinol6 → Succinate + Menaquinone6 in the cytosol. fumarate reductase (EC 1.3.5.1), encoded by CP001071_1_1083.
- Fumarate [cytosol] + mql7 [extracellular space] ⇌ Succinate [cytosol] + Menaquinone 7 [extracellular space]. succinate dehydrogenase (menaquinol 7:0 proton) (EC 1.3.5.1), encoded by CP001071_1_1083.
- Fumarate [cytosol] + methymenaquinol 7 [extracellular space] → Succinate [cytosol] + methylmenaquinone 7 [extracellular space]. succinate dehydrogenase (methylmenaquinol 7: 0proton) (EC 1.3.5.1), encoded by CP001071_1_1083.
- NAD + 3-(3,5-Diiodo-4-hydroxyphenyl)lactate ⇌ H+ + NADH + 3,5-Diiodo-4-hydroxyphenylpyruvate in the cytosol. 3-(3,5-Diiodo-4-hydroxyphenyl)lactate:NAD+ oxidoreductase (EC 1.1.1.37), encoded by CP001071_1_1437. KEGG R03431; MetaNetX MNXR108165.